# Ribosome - Acinetobacter baumannii 1656-2
KEGG pathway abx03010
Organism: Acinetobacter baumannii 1656-2 (Prokaryotes > Bacteria > other Gammaproteobacteria > Acinetobacter)
Projected from a reference pathway through KEGG orthologs, so not all of it need apply to this organism.
Class: Genetic Information Processing > Translation

Genes
- ABK1_2078: rpsA [K02945]
- ABK1_1163: rpsB [K02967]
- ABK1_3322: 30S ribosomal protein S3 [K02982]
- ABK1_3304: 30S ribosomal protein S4 [K02986]
- ABK1_3311: 30S ribosomal protein S5 [K02988]
- ABK1_1316: rpsF [K02990]
- ABK1_0854: rpsG [K02992]
- ABK1_3314: 30S ribosomal protein S8 [K02994]
- ABK1_3252: rpsI [K02996]
- ABK1_3329: 30S ribosomal protein S10 [K02946]
- ABK1_3305: 30S ribosomal protein S11 [K02948]
- ABK1_0853: rpsL [K02950]
- ABK1_3306: 30S ribosomal protein S13 [K02952]
- ABK1_3315: 30S ribosomal protein S14 [K02954]
- ABK1_0399: rpsO [K02956]
- ABK1_3412: rpsP [K02959]
- ABK1_3319: 30S ribosomal protein S17 [K02961]
- ABK1_1315: rpsR [K02963]
- ABK1_3324: 30S ribosomal protein S19 [K02965]
- ABK1_2103: rpsT [K02968]
- ABK1_1241: rpsU [K02970]
- ABK1_0327: rplA [K02863]
- ABK1_3325: 50S ribosomal protein L2 [K02886]
- ABK1_3328: 50S ribosomal protein L3 [K02906]
- ABK1_3327: 50S ribosomal protein L4 [K02926]
- ABK1_3316: 50S ribosomal protein L5 [K02931]
- ABK1_3313: 50S ribosomal protein L6 [K02933]
- ABK1_0329: rplL [K02935]
- ABK1_1314: rplI [K02939]
- ABK1_0328: rplJ [K02864]
- ABK1_0326: 50S ribosomal protein L11 [K02867]
- ABK1_3251: rplM [K02871]
- ABK1_3318: 50S ribosomal protein L14 [K02874]
- ABK1_3309: 50S ribosomal protein L15 [K02876]
- ABK1_3321: 50S ribosomal protein L16 [K02878]
- ABK1_3302: 50S ribosomal protein L17 [K02879]
- ABK1_3312: 50S ribosomal protein L18 [K02881]
- ABK1_3409: rplS [K02884]
- ABK1_0637: rplT [K02887]
- ABK1_3034: rplU [K02888]
- ABK1_3323: 50S ribosomal protein L22 [K02890]
- ABK1_3326: 50S ribosomal protein L23 [K02892]
- ABK1_3317: 50S ribosomal protein L24 [K02895]
- ABK1_0825: rplY [K02897]
- ABK1_3033: rpmA [K02899]
- ABK1_0490: rpmB [K02902]
- ABK1_3320: 50S ribosomal protein L29 [K02904]
- ABK1_3310: 50S ribosomal protein L30 [K02907]
- ABK1_2754: rpmE [K02909]
- ABK1_0429: rpmE2 [K02909]
- ABK1_0813: rpmF [K02911]
- ABK1_0489: rpmG [K02913]
- ABK1_0015: rpmH, 50S ribosomal protein L34 [K02914]
- ABK1_0636: rpmI [K02916]
- ABK1_3307: 50S ribosomal protein L36 [K02919]
- ABK1_rRNA12: 16S ribosomal RNA [K01977]
- ABK1_rRNA15: 16S ribosomal RNA [K01977]
- ABK1_rRNA4: 16S ribosomal RNA [K01977]
- ABK1_rRNA7: 16S ribosomal RNA [K01977]
- ABK1_rRNA1: 16S ribosomal RNA [K01977]
- ABK1_rRNA18: 16S ribosomal RNA [K01977]
- ABK1_rRNA11: 23S ribosomal RNA [K01980]
- ABK1_rRNA14: 23S ribosomal RNA [K01980]
- ABK1_rRNA8: 23S ribosomal RNA [K01980]
- ABK1_rRNA2: 23S ribosomal RNA [K01980]
- ABK1_rRNA5: 23S ribosomal RNA [K01980]
- ABK1_rRNA17: 23S ribosomal RNA [K01980]
- ABK1_rRNA3: 5S ribosomal RNA [K01985]
- ABK1_rRNA9: 5S ribosomal RNA [K01985]
- ABK1_rRNA6: 5S ribosomal RNA [K01985]
- ABK1_rRNA13: 5S ribosomal RNA [K01985]
- ABK1_rRNA10: 5S ribosomal RNA [K01985]
- ABK1_rRNA16: 5S ribosomal RNA [K01985]
